Cardiolipin Biosynthesis CL(18:1(9Z)/14:0/14:0/18:0) (SMP0213846)

Organism: Homo sapiens
Category: Metabolite Pathway / Metabolic

Summary
Cardiolipin (CL) is an important component of the inner mitochondrial membrane where it constitutes about 20% of the total lipid composition. It is essential for the optimal function of numerous enzymes that are involved in mitochondrial energy metabolism (Wikipedia). Cardiolipin biosynthesis occurs mainly in the mitochondria, but there also exists an alternative synthesis route for CDP-diacylglycerol that takes place in the endoplasmic reticulum. This second route may supplement this pathway. All membrane-localized enzymes are coloured dark green in the image. First, dihydroxyacetone phosphate (or glycerone phosphate) from glycolysis is used by the cytosolic enzyme glycerol-3-phosphate dehydrogenase [NAD(+)] to synthesize sn-glycerol 3-phosphate. Second, the mitochondrial outer membrane enzyme glycerol-3-phosphate acyltransferase esterifies an acyl-group to the sn-1 position of sn-glycerol 3-phosphate to form 1-acyl-sn-glycerol 3-phosphate (lysophosphatidic acid or LPA). Third, the enzyme 1-acyl-sn-glycerol-3-phosphate acyltransferase converts LPA into phosphatidic acid (PA or 1,2-diacyl-sn-glycerol 3-phosphate) by esterifying an acyl-group to the sn-2 position of the glycerol backbone. PA is then transferred to the inner mitochondrial membrane to continue cardiolipin synthesis. Fourth, magnesium-dependent phosphatidate cytidylyltransferase catalyzes the conversion of PA into CDP-diacylglycerol. Fifth, CDP-diacylglycerol--glycerol-3-phosphate 3-phosphatidyltransferase synthesizes phosphatidylglycerophosphate (PGP). Sixth, phosphatidylglycerophosphatase and protein-tyrosine phosphatase dephosphorylates PGP to form phosphatidylglycerol (PG). Last, cardiolipin synthase catalyzes the synthesis of cardiolipin by transferring a phosphatidyl group from a second CDP-diacylglycerol to PG. It requires a divalent metal cation cofactor.

Reactions among these elements
1. Dihydroxyacetone phosphate + NADH => Glycerol 3-phosphate + NAD; catalyst: Glycerol-3-phosphate dehydrogenase [NAD(+)], cytoplasmic (GPD1)
2. Oleoyl-CoA + Glycerol 3-phosphate => Coenzyme A + LysoPA(18:1(9Z)/0:0); catalyst: Glycerol-3-phosphate acyltransferase (GPAM), glycerol-3-phosphate acyltransferase

Proteins
Glycerol-3-phosphate dehydrogenase [NAD(+)], cytoplasmic (GPD1, P21695); 1-Acyl-sn-glycerol-3-phosphate acyltransferase epsilon (AGPAT5, Q9NUQ2); Phosphatidate cytidylyltransferase 2 (CDS2, O95674); CDP-diacylglycerol--glycerol-3-phosphate 3-phosphatidyltransferase, mitochondrial (PGS1, Q32NB8); Phosphatidylglycerophosphatase and protein-tyrosine phosphatase 1 (PTPMT1, Q8WUK0); Cardiolipin synthase (CRLS1, Q9UJA2); Glycerol-3-phosphate acyltransferase

Genes in the diagram
GPAM

Metabolites
CDP-DG(14:0/18:0); CDP-DG(18:1(9Z)/14:0); Coenzyme A; Cytidine monophosphate; Cytidine triphosphate; Dihydroxyacetone phosphate; Glycerol 3-phosphate; Hydrogen Ion; LysoPA(18:1(9Z)/0:0); NAD; NADH; Oleoyl-CoA; PA(18:1(9Z)/14:0); PG(16:0/16:0); PGP(18:1(9Z)/14:0); Phosphate; Pyrophosphate; Tetradecanoyl-CoA ; Water

References
PMID 16678169, PMID 21173190, PMID 22409430, PMID 16460752, PMID 24549054, PMID 7772607, PMID 14702039, PMID 17974005